A KEGG organism pathway
Organism: Salmonella enterica subsp. enterica serovar Typhimurium T000240 (Prokaryotes > Bacteria > Enterobacteria > Salmonella)
Derived from the reference map by orthology, which does not show that the pathway is active here.

## Reaction sequence 1
(1) alpha-D-Glucose => alpha-D-Glucose 6-phosphate. ATP + alpha-D-Glucose <=> ADP + alpha-D-Glucose 6-phosphate (R01786, EC 2.7.1.2). Catalysed by glucokinase: glk (STMDT12_C24260).
(2) alpha-D-Glucose 6-phosphate <=> D-Fructose 6-phosphate (R13199, EC 5.3.1.9). Catalysed by glucose-6-phosphate isomerase: pgi (STMDT12_C43560); glucose-6-phosphate isomerase, archaeal: STMDT12_C28090.
(3) D-Fructose 6-phosphate => D-Fructose 1,6-bisphosphate. ATP + D-Fructose 6-phosphate <=> ADP + D-Fructose 1,6-bisphosphate (R00756, EC 2.7.1.11). Catalysed by 6-phosphofructokinase 1: STMDT12_C42090; 6-phosphofructokinase 2: STMDT12_C13430.
(4) D-Fructose 1,6-bisphosphate <=> Glycerone phosphate + D-Glyceraldehyde 3-phosphate (R01068, EC 4.1.2.13). Catalysed by fructose-bisphosphate aldolase, class II: STMDT12_C31210; fructose-bisphosphate aldolase, class I: STMDT12_C21620.
(5) Glycerone phosphate <=> D-Glyceraldehyde 3-phosphate. D-Glyceraldehyde 3-phosphate <=> Glycerone phosphate (R01015, EC 5.3.1.1). Catalysed by triosephosphate isomerase (TIM): tpiA (STMDT12_C42280).
(6) D-Glyceraldehyde 3-phosphate <=> 3-Phospho-D-glyceroyl phosphate. D-Glyceraldehyde 3-phosphate + Orthophosphate + NAD+ <=> 3-Phospho-D-glyceroyl phosphate + NADH + H+ (R01061, EC 1.2.1.12). Catalysed by glyceraldehyde 3-phosphate dehydrogenase (phosphorylating): STMDT12_C13070.
(7) 3-Phospho-D-glyceroyl phosphate <=> 3-Phospho-D-glycerate. ATP + 3-Phospho-D-glycerate <=> ADP + 3-Phospho-D-glyceroyl phosphate (R01512, EC 2.7.2.3). Catalysed by phosphoglycerate kinase: pgk (STMDT12_C31220).
(8) 3-Phospho-D-glycerate <=> 2-Phospho-D-glycerate. 2-Phospho-D-glycerate <=> 3-Phospho-D-glycerate (R01518, EC 5.4.2.11, 5.4.2.12). Catalysed by 2,3-bisphosphoglycerate-dependent phosphoglycerate mutase: gpmA (STMDT12_C08250); 2,3-bisphosphoglycerate-independent phosphoglycerate mutase: STMDT12_C37610; 2,3-bisphosphoglycerate-dependent phosphoglycerate mutase: STMDT12_C47100.
(9) 2-Phospho-D-glycerate <=> Phosphoenolpyruvate. 2-Phospho-D-glycerate <=> Phosphoenolpyruvate + H2O (R00658, EC 4.2.1.11). Catalysed by enolase 1/2/3: eno (STMDT12_C30040).
(10) Phosphoenolpyruvate => Pyruvate. ATP + Pyruvate <=> ADP + Phosphoenolpyruvate (R00200, EC 2.7.1.40). Catalysed by pyruvate kinase: STMDT12_C13940, STMDT12_C19130.

## Reaction sequence 2
(1) Oxaloacetate => Phosphoenolpyruvate. ATP + Oxaloacetate <=> ADP + Phosphoenolpyruvate + CO2 (R00341, EC 4.1.1.49). Catalysed by phosphoenolpyruvate carboxykinase (ATP): STMDT12_C35550.
(2) Phosphoenolpyruvate <=> 2-Phospho-D-glycerate. Reaction R00658 (eno), as in step 9 of reaction sequence 1.
(3) 2-Phospho-D-glycerate <=> 3-Phospho-D-glycerate. Reaction R01518 (gpmA, STMDT12_C37610, STMDT12_C47100), as in step 8 of reaction sequence 1.
(4) 3-Phospho-D-glycerate <=> 3-Phospho-D-glyceroyl phosphate. Reaction R01512 (pgk), as in step 7 of reaction sequence 1.
(5) 3-Phospho-D-glyceroyl phosphate <=> D-Glyceraldehyde 3-phosphate. Reaction R01061 (STMDT12_C13070), as in step 6 of reaction sequence 1.
(6) D-Glyceraldehyde 3-phosphate <=> Glycerone phosphate. Reaction R01015 (tpiA), as in step 5 of reaction sequence 1.
(7) Glycerone phosphate + D-Glyceraldehyde 3-phosphate <=> D-Fructose 1,6-bisphosphate. Reaction R01068 (STMDT12_C31210, STMDT12_C21620), as in step 4 of reaction sequence 1.
(8) D-Fructose 1,6-bisphosphate => D-Fructose 6-phosphate. D-Fructose 1,6-bisphosphate + H2O <=> D-Fructose 6-phosphate + Orthophosphate (R00762, EC 3.1.3.11). Catalysed by fructose-1,6-bisphosphatase II: glpX (STMDT12_C42320); fructose-1,6-bisphosphatase I: STMDT12_C45430.

## Reaction sequence 3
(1) Pyruvate + Thiamin diphosphate => 2-(alpha-Hydroxyethyl)thiamine diphosphate. Pyruvate + Thiamin diphosphate <=> 2-(alpha-Hydroxyethyl)thiamine diphosphate + CO2 (R00014, EC 1.2.4.1). Catalysed by pyruvate dehydrogenase E1 component: aceE (STMDT12_C01530).
(2) 2-(alpha-Hydroxyethyl)thiamine diphosphate + Enzyme N6-(lipoyl)lysine <=> [Dihydrolipoyllysine-residue acetyltransferase] S-acetyldihydrolipoyllysine + Thiamin diphosphate (R03270, EC 1.2.4.1). Catalysed by pyruvate dehydrogenase E1 component: aceE.
(3) [Dihydrolipoyllysine-residue acetyltransferase] S-acetyldihydrolipoyllysine <=> Acetyl-CoA + Enzyme N6-(dihydrolipoyl)lysine. Acetyl-CoA + Enzyme N6-(dihydrolipoyl)lysine <=> CoA + [Dihydrolipoyllysine-residue acetyltransferase] S-acetyldihydrolipoyllysine (R02569, EC 2.3.1.12). Catalysed by pyruvate dehydrogenase E2 component (dihydrolipoyllysine-residue acetyltransferase): aceF (STMDT12_C01540).
Alternative to steps 1-3: Pyruvate => Acetyl-CoA. Pyruvate + CoA + NAD+ <=> Acetyl-CoA + CO2 + NADH + H+ (R00209, EC 1.2.1.104). Catalysed by pyruvate dehydrogenase E1 component: aceE; dihydrolipoyl dehydrogenase: STMDT12_C01550; pyruvate dehydrogenase E2 component (dihydrolipoyllysine-residue acetyltransferase): aceF. Alternatively: 2 Reduced ferredoxin + Acetyl-CoA + CO2 + 2 H+ <=> 2 Oxidized ferredoxin + Pyruvate + CoA (R01196, EC 1.2.7.1). Catalysed by pyruvate-ferredoxin/flavodoxin oxidoreductase: STMDT12_C16700. Alternatively: Pyruvate + CoA + Oxidized flavodoxin <=> Acetyl-CoA + CO2 + Reduced flavodoxin (R10866, EC 1.2.8.1). Catalysed by pyruvate-ferredoxin/flavodoxin oxidoreductase: STMDT12_C16700.
(4) Enzyme N6-(dihydrolipoyl)lysine <=> Enzyme N6-(lipoyl)lysine. Enzyme N6-(dihydrolipoyl)lysine + NAD+ <=> Enzyme N6-(lipoyl)lysine + NADH + H+ (R07618, EC 1.8.1.4). Catalysed by dihydrolipoyl dehydrogenase: STMDT12_C01550.

## Further reactions
alpha-D-Glucose <=> beta-D-Glucose (R01602, EC 5.1.3.3). Catalysed by aldose 1-epimerase: galM (STMDT12_C08260).
beta-D-Glucose => beta-D-Glucose 6-phosphate. ATP + beta-D-Glucose <=> ADP + beta-D-Glucose 6-phosphate (R01600, EC 2.7.1.2). Catalysed by glucokinase: glk.
alpha-D-Glucose 6-phosphate <=> beta-D-Glucose 6-phosphate (R02739, EC 5.1.3.15, 5.3.1.9). Catalysed by glucose-6-phosphate 1-epimerase: STMDT12_C13050; glucose-6-phosphate isomerase: pgi; glucose-6-phosphate isomerase, archaeal: STMDT12_C28090.
alpha-D-Glucose 6-phosphate <=> beta-D-Fructose 6-phosphate (R02740, EC 5.3.1.9). Catalysed by glucose-6-phosphate isomerase: pgi; glucose-6-phosphate isomerase, archaeal: STMDT12_C28090.
Pyruvate <=> Phosphoenolpyruvate. ATP + Pyruvate + H2O <=> AMP + Phosphoenolpyruvate + Orthophosphate (R00199, EC 2.7.9.2). Catalysed by pyruvate, water dikinase: STMDT12_C13660.
Acetate => Acetyl-CoA. ATP + Acetate + CoA <=> AMP + Diphosphate + Acetyl-CoA (R00235, EC 6.2.1.1). Catalysed by acetyl-CoA synthetase: STMDT12_C44110.
Acetaldehyde <=> Acetate. Acetaldehyde + NADP+ + H2O <=> Acetate + NADPH + H+ (R00711, EC 1.2.1.-). Catalysed by aldehyde dehydrogenase: STMDT12_C37370.
Ethanol <=> Acetaldehyde. Ethanol + NADP+ <=> Acetaldehyde + NADPH + H+ (R00746, EC 1.1.1.2). Catalysed by alcohol/geraniol dehydrogenase (NADP+): STMDT12_C46140.
Ethanol <=> Acetaldehyde. Ethanol + NAD+ <=> Acetaldehyde + NADH + H+ (R00754, EC 1.1.1.1). Catalysed by S-(hydroxymethyl)glutathione dehydrogenase / alcohol dehydrogenase: STMDT12_C16460; alcohol dehydrogenase: STMDT12_C24800; acetaldehyde dehydrogenase / alcohol dehydrogenase: STMDT12_C17710; alcohol dehydrogenase, propanol-preferring: STMDT12_C15860; alcohol dehydrogenase: STMDT12_C41900.
D-Glucose 1-phosphate => alpha-D-Glucose. D-Glucose 1-phosphate + H2O <=> alpha-D-Glucose + Orthophosphate (R00947, EC 3.1.3.10). Catalysed by glucose-1-phosphatase: STMDT12_C11370; glucose-1-phosphatase: STMDT12_C41690.
D-Glucose 1-phosphate <=> alpha-D-Glucose 6-phosphate (R00959, EC 5.4.2.2). Catalysed by phosphoglucomutase: STMDT12_C07540.
D-Glucose => alpha-D-Glucose 6-phosphate. Protein N(pi)-phospho-L-histidine + D-Glucose <=> Protein histidine + alpha-D-Glucose 6-phosphate (R02738, EC 2.7.1.199). Catalysed by sugar PTS system EIIA component: STMDT12_C24520; glucose PTS system EIICB or EIICBA component: STMDT12_C12220; glucose PTS system EIICBA or EIICB component: STMDT12_C28100.
Salicin => Salicin 6-phosphate. Protein N(pi)-phospho-L-histidine + Salicin <=> Protein histidine + Salicin 6-phosphate (R04394, EC 2.7.1.-). Catalysed by sugar PTS system EIIA component: STMDT12_C24520.
Salicin 6-phosphate => beta-D-Glucose 6-phosphate. Salicin 6-phosphate + H2O <=> Salicyl alcohol + beta-D-Glucose 6-phosphate (R05134, EC 3.2.1.86). Catalysed by 6-phospho-beta-glucosidase: STMDT12_C13330; 6-phospho-beta-glucosidase: STMDT12_C31040, STMDT12_C38320.
Arbutin => Arbutin 6-phosphate. Protein N(pi)-phospho-L-histidine + Arbutin <=> Protein histidine + Arbutin 6-phosphate (R05132, EC 2.7.1.-). Catalysed by sugar PTS system EIIA component: STMDT12_C24520.
Arbutin 6-phosphate => beta-D-Glucose 6-phosphate. Arbutin 6-phosphate + H2O <=> Hydroquinone + beta-D-Glucose 6-phosphate (R05133, EC 3.2.1.86). Catalysed by 6-phospho-beta-glucosidase: STMDT12_C13330; 6-phospho-beta-glucosidase: STMDT12_C31040, STMDT12_C38320.

This pathway is Glycolysis / Gluconeogenesis - Salmonella enterica subsp. enterica serovar Typhimurium T000240.
KEGG pathway sem00010
Class: Metabolism > Carbohydrate metabolism

Glycolysis is the process of converting glucose into pyruvate and generating small amounts of ATP (energy) and NADH (reducing power). It is a central pathway that produces important precursor metabolites: six-carbon compounds of glucose-6P and fructose-6P and three-carbon compounds of glycerone-P, glyceraldehyde-3P, glycerate-3P, phosphoenolpyruvate, and pyruvate. Acetyl-CoA, another important precursor metabolite, is produced by oxidative decarboxylation of pyruvate. When the enzyme genes of this pathway are examined in completely sequenced genomes, the reaction steps of three-carbon compounds from glycerone-P to pyruvate form a conserved core module, which is found in almost all organisms and which sometimes contains operon structures in bacterial genomes. Gluconeogenesis is a synthesis pathway of glucose from noncarbohydrate precursors. It is essentially a reversal of glycolysis with minor variations of alternative paths.

## Modules complete in this genome
Glycolysis, core module involving three-carbon compounds (M00002)
Gluconeogenesis, oxaloacetate => fructose-6P (M00003)
Glycolysis (Embden-Meyerhof pathway), glucose => pyruvate (M00001)
Pyruvate oxidation, pyruvate => acetyl-CoA (M00307)
